genome-scale metabolic model for Pseudomonas aeruginosa PAO1 (medeirosfilho1/Integration-paeruginosa): Nitrogen metabolism
Organism: Pseudomonas aeruginosa PAO1
14 reactions and 12 genes.

1. Cyanate aminohydrolase (rxn08277), EC 4.2.1.104
   3 H+ + H2CO3 + Cyanate → 2 CO2 + NH3  (cytosol)
   Genes: cynS
   Note: PROTEIN_ASSOCIATION: CynS
PROTEIN_CLASS: 4.2.1.104
SOURCE: iMO1056
DGR: -11.34
DGR_ERROR: 5.16
KEGG: null
METACYC: null
BIGG: CYNTAH
IMO1056: CYNTAH
KEGG_PATHWAY: null
METACYC_PATHWAY: null
MODELSEED_PATHWAY: null
REFERENCES: null

2. ethylnitronate:oxygen 2-oxidoreductase (nitrite-forming) (rxn14250), EC 1.13.12.16
   O2 + FMNH2 + Ethylnitronate → H2O + FMN + Acetaldehyde + Nitrite  (cytosol)
   Note: PROTEIN_ASSOCIATION: null
PROTEIN_CLASS: 1.13.12.16|1.13.12.16
SOURCE: Curation
DGR: null
DGR_ERROR: null
KEGG: R00025
METACYC: null
BIGG: null
IMO1056: null
KEGG_PATHWAY: Nitrogen metabolism
METACYC_PATHWAY: null
MODELSEED_PATHWAY: null
REFERENCES: null

3. Nitrite reductase (NADH) (cytoplasm) (rxn00568), EC 1.6.6.-, 1.7.1.15, 1.7.1.4
   3 NADH + 5 H+ + Nitrite → 2 H2O + 3 NAD + NH3  (cytosol)
   Genes: (PA1779) or (nirD and nirB)
   Note: PROTEIN_ASSOCIATION: NasC or (NirD and NirB)
PROTEIN_CLASS: 1.7.1.15
SOURCE: Opt208964
DGR: -91.6
DGR_ERROR: 3.37
KEGG: R00787
METACYC: NIRBD-RXN.c|RXN0-6377.c.metaexp.NAD_NADH
BIGG: NTRIR2x
IMO1056: null
KEGG_PATHWAY: null
METACYC_PATHWAY: Degradation|NITROGEN-DEG|Nitrate-Reduction|Noncarbon-Nutrients|Other-Degradation|PWY-5675|PWY-723
MODELSEED_PATHWAY: null
REFERENCES: null

4. Nitrite reductase (NADPH) (cytoplasm) (rxn00569), EC 1.7.1.4
   3 NADPH + 5 H+ + Nitrite → 2 H2O + 3 NADP + NH3  (cytosol)
   Genes: (PA1779) or (nirD and nirB)
   Note: PROTEIN_ASSOCIATION: NasC or (NirD and NirB)
PROTEIN_CLASS: 1.7.1.14
SOURCE: Opt208964
DGR: -91.6
DGR_ERROR: 3.37
KEGG: R00789
METACYC: RXN0-6377.c.metaexp.NADP_NADPH
BIGG: NTRIR2y|NTRIRy
IMO1056: null
KEGG_PATHWAY: null
METACYC_PATHWAY: Degradation|NITROGEN-DEG|Nitrate-Reduction|Noncarbon-Nutrients|Other-Degradation|PWY-5675|PWY-723
MODELSEED_PATHWAY: null
REFERENCES: null

5. NADH:hydroxylamine oxidoreductase (periplasm) (rxn00109), EC 1.7.1.10, 1.7.99.1
   NADH [cytosol] + 2 H+ [periplasm] + Hydroxylamine [periplasm] → NAD [cytosol] + H2O [periplasm] + NH3 [periplasm]
   Genes: nirS
   Note: PROTEIN_ASSOCIATION: NirS
PROTEIN_CLASS: 1.7.2.1
SOURCE: Curation
DGR: 22.97
DGR_ERROR: 1.49
KEGG: R00143
METACYC: HYDROXYLAMINE-REDUCTASE-NADH-RXN.c
BIGG: null
IMO1056: null
KEGG_PATHWAY: Nitrogen metabolism
METACYC_PATHWAY: null
MODELSEED_PATHWAY: null
REFERENCES: null

6. Nitric oxide dioxygenase (NAD) (cytoplasm) (rxn03990), EC 1.14.12.17
   NADH + 2 O2 + 2 NO → NAD + H+ + 2 Nitrate  (cytosol)
   Genes: fhp
   Note: PROTEIN_ASSOCIATION: Fhp
PROTEIN_CLASS: 1.14.12.17
SOURCE: Opt208964
DGR: -75.86
DGR_ERROR: 1.76
KEGG: R05724
METACYC: R621-RXN.c.metaexp.NAD_NADH
BIGG: NODOx
IMO1056: null
KEGG_PATHWAY: null
METACYC_PATHWAY: null
MODELSEED_PATHWAY: null
REFERENCES: null

7. Nitric oxide dioxygenase (NADP) (cytoplasm) (rxn03991), EC 1.14.12.17
   NADPH + 2 O2 + 2 NO → NADP + H+ + 2 Nitrate  (cytosol)
   Genes: fhp
   Note: PROTEIN_ASSOCIATION: Fhp
PROTEIN_CLASS: 1.14.12.17
SOURCE: Opt208964
DGR: -75.86
DGR_ERROR: 1.76
KEGG: R05725
METACYC: R621-RXN.c.metaexp.NADP_NADPH
BIGG: NODO|NODOy
IMO1056: null
KEGG_PATHWAY: null
METACYC_PATHWAY: null
MODELSEED_PATHWAY: null
REFERENCES: null

8. Nitrate reductase (Ubiquinol-8) (periplasm) (rxn09000), EC 1.7.99.4
   Menaquinol 8 [cytosol] + Nitrate [periplasm] → Menaquinone 8 [cytosol] + H2O [periplasm] + Nitrite [periplasm]
   Genes: napC and napB and napA
   Note: PROTEIN_ASSOCIATION: NapC and NapB and NapA
PROTEIN_CLASS: 1.7.99.4
SOURCE: Curation
DGR: -17.28
DGR_ERROR: 2.77
KEGG: null
METACYC: null
BIGG: NO3R1bpp
IMO1056: null
KEGG_PATHWAY: null
METACYC_PATHWAY: null
MODELSEED_PATHWAY: null
REFERENCES: null

9. Nitrite reductase (cytochrome) (periplasm) (rxn00567), EC 1.7.2.1
   Cytochrome c2+ [cytosol] + 2 H+ [periplasm] + Nitrite [periplasm] → Cytochrome c3+ [cytosol] + H2O [periplasm] + NO [periplasm]
   Genes: nirS
   Note: PROTEIN_ASSOCIATION: NirS
PROTEIN_CLASS: 1.7.2.1
SOURCE: iMO1056|Opt208964
DGR: 28.73
DGR_ERROR: 0.71
KEGG: R00783
METACYC: null
BIGG: NIR
IMO1056: NIR
KEGG_PATHWAY: Nitrogen metabolism
METACYC_PATHWAY: null
MODELSEED_PATHWAY: Scenario:Denitrification/Nitrite to Nitrogen
REFERENCES: null

10. Nitric oxide reductase (NADH) (periplasm) (rxn01806), EC 1.7.1.14
   NADH [cytosol] + 2 H+ [cytosol] + 2 NO [periplasm] → H2O [cytosol] + NAD [cytosol] + Nitrous oxide [periplasm]
   Genes: norC and norB
   Note: PROTEIN_ASSOCIATION: NorC and NorB
PROTEIN_CLASS: 1.7.2.5
SOURCE: Opt208964
DGR: -34.17
DGR_ERROR: 1.91
KEGG: R02492
METACYC: RXN-12112.c.metaexp.NAD_NADH
BIGG: NHFRBO|NORx
IMO1056: null
KEGG_PATHWAY: Nitrogen metabolism
METACYC_PATHWAY: null
MODELSEED_PATHWAY: Scenario:Denitrification/Nitrite to Nitrogen
REFERENCES: null

11. Nitrous-oxide reductase (NADH) (periplasm) (rxn11937), EC 1.7.99.6
   NADH [cytosol] + Nitrous oxide [periplasm] → H2O [cytosol] + NAD [cytosol] + N2 [periplasm]
   Genes: nosZ
   Note: PROTEIN_ASSOCIATION: NosZ
PROTEIN_CLASS: 1.7.2.4
SOURCE: Opt208964
DGR: 75.7428
DGR_ERROR: 1.97912
KEGG: null
METACYC: null
BIGG: null
IMO1056: null
KEGG_PATHWAY: null
METACYC_PATHWAY: null
MODELSEED_PATHWAY: null
REFERENCES: null

12. Nitrous-oxide reductase (Ubiquinol-8) (periplasm) (rxn13864)
   Ubiquinol-8 [cytosol] + Nitrous oxide [periplasm] → H2O [cytosol] + Ubiquinone-8 [cytosol] + N2 [periplasm]
   Genes: nosZ
   Note: PROTEIN_ASSOCIATION: NosZ
PROTEIN_CLASS: 1.7.2.4
SOURCE: iMO1056
DGR: -217.313
DGR_ERROR: 4.35973
KEGG: null
METACYC: null
BIGG: null
IMO1056: NOSR
KEGG_PATHWAY: null
METACYC_PATHWAY: null
MODELSEED_PATHWAY: null
REFERENCES: null

13. Nitric oxide reductase (Ubiquinol-8) (periplasm) (rxn13863)
   Ubiquinol-8 [cytosol] + 2 NO [periplasm] → H2O [cytosol] + Ubiquinone-8 [cytosol] + Nitrous oxide [periplasm]
   Genes: norC and norB
   Note: PROTEIN_ASSOCIATION: NorC and NorB
PROTEIN_CLASS: 1.7.2.5
SOURCE: iMO1056
DGR: null
DGR_ERROR: 2
KEGG: null
METACYC: null
BIGG: null
IMO1056: NOR
KEGG_PATHWAY: null
METACYC_PATHWAY: null
MODELSEED_PATHWAY: null
REFERENCES: null

14. Nitrate reductase (Menaquinol-8) (periplasm) (rxn09002), EC 1.7.99.4
   Menaquinol 8 [cytosol] + Nitrate [periplasm] → Menaquinone 8 [cytosol] + H2O [periplasm] + Nitrite [periplasm]
   Genes: napC and napB and napA
   Note: PROTEIN_ASSOCIATION: NapC and NapB and NapA
PROTEIN_CLASS: 1.7.99.4
SOURCE: Curation
DGR: -181.73
DGR_ERROR: 4.28
KEGG: null
METACYC: null
BIGG: NO3R2bpp
IMO1056: null
KEGG_PATHWAY: null
METACYC_PATHWAY: null
MODELSEED_PATHWAY: null
REFERENCES: null

Genes: cynS, nirS, PA1779, nirD, nirB, norC, norB, fhp, napC, napB, napA, nosZ